4-deoxy-L-threo-hex-4-enopyranuronate degradation in an organism or community that the file does not name
Subsystem of SRR22360817_bin.7 (ParkinsonLab/Chicken_microbiome), a genome-scale metabolic model of an organism or community that the file does not name. It holds 3 reactions and 1 gene.

1. 2-dehydro-3-deoxy-D-galactonate-6-phosphate D-glyceraldehyde-3-phosphate-lyase (pyruvate-forming), EC 4.1.2.55, 4.1.2.14
   2-Dehydro-3-deoxy-D-galactonate 6-phosphate ⇌ Pyruvate + Glyceraldehyde3-phosphate  (cytosol)
   Genes: k141_98756_1269_658
   KEGG R01064; MetaNetX MNXR97220

2. 2-dehydro-3-deoxy-D-gluconate-6-phosphate D-glyceraldehyde-3-phosphate-lyase, EC 4.1.2.55, 4.1.2.14
   2-Keto-3-deoxy-6-phosphogluconate ⇌ Pyruvate + Glyceraldehyde3-phosphate  (cytosol)
   Genes: k141_98756_1269_658
   KEGG R05605; MetaNetX MNXR97897

3. D-4-Hydroxy-2-oxoglutarate glyoxylate-lyase, EC 4.1.2.55, 4.1.2.14
   (2R)-2-hydroxy-4-oxopentanedioate ⇌ Pyruvate + Glyoxalate  (cytosol)
   Genes: k141_98756_1269_658